KBase model GCF_000250635.1: Fatty acid biosynthesis
Organism: Saprospira grandis str. Lewin
28 reactions and 12 genes.
The model file names no subsystems; reactions are grouped by the subsystem or pathway that their identifiers have in BiGG, VMH, KEGG or MetaCyc, so a group may be only a fragment of its pathway.

1. biotin-carboxyl-carrier-protein:carbon-dioxide ligase (ADP-forming) (rxn06672_c0), EC 6.3.4.14
   ATP + H2CO3 + Holo-[carboxylase] <-> ADP + Phosphate + H+ + Carboxybiotin-carboxyl-carrier protein  (cytosol)
   Genes: SGRA_RS11980 and SGRA_RS11985

2. Dodecanoyl-[acyl-carrier protein]:malonyl-CoA C-acyltransferase(decarboxylating, oxoacyl- and enoyl-reducing) (rxn05324_c0), EC 1.3.1.9, 2.3.1.86
   NADH + 2 H+ + (2E)-Dodecenoyl-[acp] -> NAD + Dodecanoyl-ACP  (cytosol)
   Genes: SGRA_RS09515

3. dodecanoyl-[acyl-carrier-protein]:malonyl-[acyl-carrier-protein] C-acyltransferase (decarboxylating) (rxn05345_c0), EC 2.3.1.179, 2.3.1.180, 2.3.1.41
   Dodecanoyl-ACP + Malonyl-acyl-carrierprotein- -> CO2 + 3-oxotetradecanoyl-acp + ACP  (cytosol)
   Genes: SGRA_RS12515 and SGRA_RS13475 and SGRA_RS11410

4. (3R)-3-Hydroxytetradecanoyl-[acyl-carrier-protein]:NADP+ oxidoreductase (rxn05342_c0), EC 1.1.1.100, 2.3.1.85, 2.3.1.86
   NADP + HMA <-> NADPH + 3-oxotetradecanoyl-acp  (cytosol)
   Genes: SGRA_RS13165 and SGRA_RS16245

5. [Acyl-carrier-protein] acetyltransferase (rxn05458_c0)
   CoA + H+ + hexadecanoyl-acp <-> Palmitoyl-CoA + ACP  (cytosol)
   Genes: SGRA_RS01480

6. Malonyl-CoA:[acyl-carrier-protein] S-malonyltransferase (rxn05465_c0), EC 2.3.1.39, 2.3.1.85, 2.3.1.86
   H+ + Malonyl-CoA + ACP <-> CoA + Malonyl-acyl-carrierprotein-  (cytosol)
   Genes: SGRA_RS01480

7. butyryl-[acyl-carrier protein]:malonyl-[acyl-carrier-protein] C-acyltransferase (decarboxylating) (rxn05346_c0), EC 2.3.1.179, 2.3.1.180, 2.3.1.41
   Butyryl-ACP + Malonyl-acyl-carrierprotein- -> CO2 + 3-Oxohexanoyl-[acp] + ACP  (cytosol)
   Genes: SGRA_RS12515 and SGRA_RS13475 and SGRA_RS11410

8. (3R)-3-Hydroxyhexanoyl-[acyl-carrier-protein]:NADP+ oxidoreductase (rxn05337_c0), EC 1.1.1.100, 2.3.1.85, 2.3.1.86
   NADP + D-3-Hydroxyhexanoyl-[acp] <-> NADPH + 3-Oxohexanoyl-[acp]  (cytosol)
   Genes: SGRA_RS13165 and SGRA_RS16245

9. acetyl-CoA:[acyl-carrier-protein] S-acetyltransferase (rxn05349_c0), EC 2.3.1.179, 2.3.1.180, 2.3.1.38
   Acetyl-CoA + ACP <-> CoA + Acetyl-ACP  (cytosol)
   Genes: SGRA_RS12515 and SGRA_RS13475 and SGRA_RS11410

10. Acyl-[acyl-carrier-protein]:malonyl-[acyl-carrier-protein] C-acyltransferase (decarboxylating) (rxn05347_c0), EC 2.3.1.179, 2.3.1.180, 2.3.1.41
   Malonyl-acyl-carrierprotein- + Acetyl-ACP -> CO2 + Acetoacetyl-ACP + ACP  (cytosol)
   Genes: SGRA_RS12515 and SGRA_RS13475 and SGRA_RS11410

11. (3R)-3-Hydroxybutanoyl-[acyl-carrier protein]:NADP+ oxidoreductase (rxn05339_c0), EC 1.1.1.100, 2.3.1.85, 2.3.1.86
   NADP + (R)-3-Hydroxybutanoyl-[acyl-carrier protein] <-> NADPH + Acetoacetyl-ACP  (cytosol)
   Genes: SGRA_RS13165 and SGRA_RS16245

12. hexanoyl-[acyl-carrier protein]:malonyl-[acyl-carrier-protein] C-acyltransferase (decarboxylating) (rxn05350_c0), EC 2.3.1.179, 2.3.1.180, 2.3.1.41
   H+ + Hexanoyl-ACP + Malonyl-acyl-carrierprotein- -> CO2 + 3-oxooctanoyl-acp + ACP  (cytosol)
   Genes: SGRA_RS12515 and SGRA_RS13475 and SGRA_RS11410

13. (3R)-3-Hydroxyoctanoyl-[acyl-carrier-protein]:NADP+ oxidoreductase (rxn05341_c0), EC 1.1.1.100, 2.3.1.85, 2.3.1.86
   NADP + (R)-3-Hydroxyoctanoyl-[acyl-carrier protein] <-> NADPH + H+ + 3-oxooctanoyl-acp  (cytosol)
   Genes: SGRA_RS13165 and SGRA_RS16245

14. Decanoyl-[acyl-carrier protein]:malonyl-[acyl-carrier-protein] C-acyltransferase (decarboxylating) (rxn05348_c0), EC 2.3.1.179, 2.3.1.180, 2.3.1.41
   Decanoyl-ACP + Malonyl-acyl-carrierprotein- -> CO2 + 3-oxododecanoyl-acp + ACP  (cytosol)
   Genes: SGRA_RS12515 and SGRA_RS13475 and SGRA_RS11410

15. (3R)-3-Hydroxydodecanoyl-[acyl-carrier-protein]:NADP+ oxidoreductase (rxn05340_c0), EC 1.1.1.100, 2.3.1.85, 2.3.1.86
   NADP + D-3-Hydroxydodecanoyl-[acp] <-> NADPH + 3-oxododecanoyl-acp  (cytosol)
   Genes: SGRA_RS16245 and SGRA_RS13165

16. Tetradecanoyl-[acyl-carrier protein]:malonyl-[acyl-carrier-protein] C-acyltransferase (decarboxylating) (rxn05344_c0), EC 2.3.1.179, 2.3.1.180, 2.3.1.41
   Myristoyl-ACP + Malonyl-acyl-carrierprotein- -> CO2 + 3-oxohexadecanoyl-acp + ACP  (cytosol)
   Genes: SGRA_RS12515 and SGRA_RS13475 and SGRA_RS11410

17. (3R)-3-Hydroxypalmitoyl-[acyl-carrier-protein]:NADP+ oxidoreductase (rxn05336_c0), EC 1.1.1.100, 2.3.1.85, 2.3.1.86
   NADP + R-3-hydroxypalmitoyl-acyl-carrierprotein- <-> NADPH + 3-oxohexadecanoyl-acp  (cytosol)
   Genes: SGRA_RS16245 and SGRA_RS13165

18. Octanoyl-[acyl-carrier protein]:malonyl-[acyl-carrier-protein] C-acyltransferase (decarboxylating) (rxn05343_c0), EC 2.3.1.179, 2.3.1.180, 2.3.1.41
   Octanoyl-ACP + Malonyl-acyl-carrierprotein- -> CO2 + 3-oxodecanoyl-acp + ACP  (cytosol)
   Genes: SGRA_RS12515 and SGRA_RS13475 and SGRA_RS11410

19. (3R)-3-Hydroxydecanoyl-[acyl-carrier-protein]:NADP+ oxidoreductase (rxn05338_c0), EC 1.1.1.100, 2.3.1.85, 2.3.1.86
   NADP + (R)-3-Hydroxydecanoyl-[acyl-carrier protein] <-> NADPH + H+ + 3-oxodecanoyl-acp  (cytosol)
   Genes: SGRA_RS13165 and SGRA_RS16245

20. Decanoyl-[acyl-carrier protein]:malonyl-CoA C-acyltransferase(decarboxylating, oxoacyl- and enoyl-reducing) (rxn05327_c0), EC 1.3.1.9, 2.3.1.86
   NADH + 2 H+ + (2E)-Decenoyl-[acp] -> NAD + Decanoyl-ACP  (cytosol)
   Genes: SGRA_RS09515

21. Butyryl-[acyl-carrier protein]:malonyl-CoA C-acyltransferase(decarboxylating, oxoacyl- and enoyl-reducing) (rxn05322_c0), EC 1.3.1.9, 2.3.1.86
   NADH + 2 H+ + But-2-enoyl-[acyl-carrier protein] -> NAD + Butyryl-ACP  (cytosol)
   Genes: SGRA_RS09515

22. rxn07579 (rxn07579_c0), EC 1.3.1.-, 1.3.1.9
   NADH + H+ + (2E)-Octadecenoyl-[acp] <-> NAD + Stearoyl-[acyl-carrier protein]  (cytosol)
   Genes: SGRA_RS09515

23. fatty-acid--CoA ligase (hexadecenoate), peroxisomal (rxn09450_c0)
   ATP + CoA + hexadecenoate -> PPi + AMP + Hexadecenoyl-CoA  (cytosol)
   Genes: SGRA_RS07680 and SGRA_RS13460 and SGRA_RS12840

24. Octanoyl-[acyl-carrier protein]:malonyl-CoA C-acyltransferase(decarboxylating, oxoacyl- and enoyl-reducing) (rxn05325_c0), EC 1.3.1.9, 2.3.1.86
   NADH + H+ + (2E)-Octenoyl-[acp] -> NAD + Octanoyl-ACP  (cytosol)
   Genes: SGRA_RS09515

25. Palmitate:CoA ligase (AMP-forming) (rxn00947_c0), EC 6.2.1.3
   ATP + CoA + Palmitate -> PPi + AMP + H+ + Palmitoyl-CoA  (cytosol)
   Genes: SGRA_RS07680 and SGRA_RS13460 and SGRA_RS12840

26. Hexadecanoyl-[acyl-carrier protein]:malonyl-CoA C-acyltransferase(decarboxylating, oxoacyl- and enoyl-reducing) (rxn05328_c0), EC 1.3.1.9, 2.3.1.86
   NADH + H+ + (2E)-Hexadecenoyl-[acp] -> NAD + hexadecanoyl-acp  (cytosol)
   Genes: SGRA_RS09515

27. Tetradecanoyl-[acyl-carrier protein]:malonyl-CoA C-acyltransferase(decarboxylating, oxoacyl- and enoyl-reducing) (rxn05323_c0), EC 1.3.1.9, 2.3.1.86
   NADH + 2 H+ + (2E)-Tetradecenoyl-[acp] -> NAD + Myristoyl-ACP  (cytosol)
   Genes: SGRA_RS09515

28. Hexanoyl-[acyl-carrier protein]:malonyl-CoA C-acyltransferase(decarboxylating, oxoacyl- and enoyl-reducing) (rxn05326_c0), EC 1.3.1.9, 2.3.1.86
   NADH + H+ + (2E)-Hexenoyl-[acp] -> NAD + Hexanoyl-ACP  (cytosol)
   Genes: SGRA_RS09515